One subsystem of lane821s003040_bin.1.o (franciscozorrilla/soil_auxo), a genome-scale metabolic model of an organism or community that the file does not name: 4 reactions and 5 genes.
The model file names no subsystems; reactions are grouped by the subsystem or pathway that their identifiers have in BiGG, VMH, KEGG or MetaCyc, so a group may be only a fragment of its pathway.

1. Glutamine synthetase, EC 6.3.1.2
   ATP + L-Glutamate + Ammonium => ADP + L-Glutamine + H+ + Phosphate  (cytosol)
   Genes: k141_114_flag_0_multi_889_9372_len_339651_301

2. Glutamate synthase (NADPH), EC 1.4.1.13
   2-Oxoglutarate + L-Glutamine + H+ + NADPH => 2 L-Glutamate + NADP+  (cytosol)
   Genes: k141_129_flag_0_multi_501_9712_len_418100_236 or k141_77_flag_0_multi_884_8666_len_159126_17

3. Glutamate dehydrogenase  NAD, EC 1.4.1.2, 1.4.1.3, 1.4.1.4
   L-Glutamate + H2O + NAD+ <=> 2-Oxoglutarate + H+ + NADH + Ammonium  (cytosol)
   Genes: k141_129_flag_0_multi_501_9712_len_418100_171

4. Glutamate dehydrogenase (NADP), EC 1.4.1.13, 1.4.1.3, 1.4.1.4
   L-Glutamate + H2O + NADP+ <=> 2-Oxoglutarate + H+ + NADPH + Ammonium  (cytosol)
   Genes: k141_69_flag_1_multi_1059_8227_len_143472_41

Subsystem: Glutamate metabolism